KBase model GCF_000009765.2: Pyruvate metabolism
Organism: Streptomyces avermitilis MA-4680 = NBRC 14893
10 reactions and 12 genes.
The model file names no subsystems; reactions are grouped by the subsystem or pathway that their identifiers have in BiGG, VMH, KEGG or MetaCyc, so a group may be only a fragment of its pathway.

- Phosphate + Oxaloacetate + H+ ⇌ H2O + CO2 + Phosphoenolpyruvate in the cytosol. phosphate:oxaloacetate carboxy-lyase (adding phosphate;phosphoenolpyruvate-forming) (EC 4.1.1.31), encoded by ppc [SAVERM_RS18425].
- ATP + Phosphate + Pyruvate ⇌ PPi + AMP + Phosphoenolpyruvate + 2 H+ in the cytosol. ATP:pyruvate,phosphate phosphotransferase (EC 2.7.9.1), encoded by ppdK [SAVERM_RS29170].
- H2O + NAD + L-Lactaldehyde ⇌ NADH + 2 H+ + L-Lactate in the cytosol. (S)-lactaldehyde:NAD+ oxidoreductase (EC 1.2.1.-, 1.2.1.21, 1.2.1.22), encoded by SAVERM_RS38055.
- 2 Cytochrome c3+ + L-Lactate ⇌ Pyruvate + 2 H+ + 2 Cytochrome c2+ in the cytosol. (S)-Lactate:ferricytochrome-c 2-oxidoreductase (EC 1.1.2.3), encoded by SAVERM_RS02185.
- H2O + Acetylphosphate → Phosphate + Acetate + H+ in the cytosol. Acetyl phosphate phosphohydrolase (EC 3.6.1.7), encoded by SAVERM_RS13845.
- H2O + (R)-S-Lactoylglutathione → GSH + H+ + D-Lactate in the cytosol. (R)-S-Lactoylglutathione hydrolase (EC 3.1.2.6), encoded by SAVERM_RS35170.
- (R)-S-Lactoylglutathione ⇌ GSH + 2-Oxopropanal in the cytosol. (R)-S-Lactoylglutathione methylglyoxal-lyase (isomerizing) (EC 4.4.1.5), encoded by SAVERM_RS19420.
- H2O + Acetyl-CoA + Glyoxalate → CoA + H+ + L-Malate in the cytosol. acetyl-CoA:glyoxylate C-acetyltransferase (thioester-hydrolysing, carboxymethyl-forming) (EC 2.3.3.9, 4.1.3.2), encoded by aceB [SAVERM_RS10530] and aceB [SAVERM_RS10750].
- NAD + L-Malate → NADH + CO2 + Pyruvate in the cytosol. (S)-malate:NAD+ oxidoreductase (decarboxylating) (EC 1.1.1.38, 1.1.1.39), encoded by SAVERM_RS15495 and SAVERM_RS19990 and SAVERM_RS08035.
- NADP + L-Malate → NADPH + CO2 + Pyruvate in the cytosol. (S)-Malate:NADP+ oxidoreductase(oxaloacetate-decarboxylating) (EC 1.1.1.40), encoded by SAVERM_RS26445.